Pathway: Propanoate metabolism - Alteromonas sp. RKMC-009
KEGG pathway alr00640
Organism: Alteromonas sp. RKMC-009 (Prokaryotes > Bacteria > other Gammaproteobacteria > Alteromonas)
Derived from the reference map by orthology, which does not show that the pathway is active here.
Class: Metabolism > Carbohydrate metabolism

## Methylcitrate cycle (module M00982, complete in this genome)
Step 1: Oxaloacetate + Propanoyl-CoA <=> 2-Methylcitrate. 2-Methylcitrate + CoA <=> Propanoyl-CoA + Oxaloacetate + H2O (R00931, EC 2.3.3.5). Catalysed by 2-methylcitrate synthase: prpC (DS731_16080).
Step 2: 2-Methylcitrate => 2-Methyl-trans-aconitate. 2-Methylcitrate <=> 2-Methyl-trans-aconitate + H2O (R11263, EC 4.2.1.117). Catalysed by 2-methylcitrate dehydratase (2-methyl-trans-aconitate forming): acnD (DS731_16085).
Step 3: 2-Methyl-trans-aconitate <=> (Z)-But-2-ene-1,2,3-tricarboxylate (R11264, EC 5.3.3.-). Catalysed by 2-methylaconitate isomerase: prpF (DS731_16090).
Step 4: (Z)-But-2-ene-1,2,3-tricarboxylate <=> (2S,3R)-3-Hydroxybutane-1,2,3-tricarboxylate. (2S,3R)-3-Hydroxybutane-1,2,3-tricarboxylate <=> (Z)-But-2-ene-1,2,3-tricarboxylate + H2O (R04425, EC 4.2.1.99). Catalysed by aconitate hydratase 2 / 2-methylisocitrate dehydratase: DS731_08400, acnB (DS731_04180).
Step 5: (2S,3R)-3-Hydroxybutane-1,2,3-tricarboxylate <=> Succinate. (2S,3R)-3-Hydroxybutane-1,2,3-tricarboxylate <=> Pyruvate + Succinate (R00409, EC 4.1.3.30). Catalysed by methylisocitrate lyase: prpB (DS731_16075).
Step 6: Succinate => Fumarate. Quinone + Succinate <=> Hydroquinone + Fumarate (R02164, EC 1.3.5.1). Catalysed by succinate dehydrogenase flavoprotein subunit: sdhA (DS731_10425); succinate dehydrogenase iron-sulfur subunit: DS731_10430; succinate dehydrogenase cytochrome b subunit: sdhC (DS731_10415), sdhC (DS731_16490); succinate dehydrogenase membrane anchor subunit: sdhD (DS731_10420), sdhD (DS731_16485).
Step 7: Fumarate => (S)-Malate. (S)-Malate <=> Fumarate + H2O (R01082, EC 4.2.1.2). Catalysed by fumarate hydratase, class I: DS731_10760; fumarate hydratase, class II: DS731_01365.
Step 8: (S)-Malate => Oxaloacetate. (S)-Malate + NAD+ <=> Oxaloacetate + NADH + H+ (R00342, EC 1.1.1.37). Catalysed by malate dehydrogenase: mdh (DS731_17885). Alternatively: (S)-Malate + Quinone <=> Oxaloacetate + Hydroquinone (R00361, EC 1.1.5.4). Catalysed by malate dehydrogenase (quinone): mqo (DS731_19230).

## Further reactions
Propenoyl-CoA <=> 3-Hydroxypropionyl-CoA. 3-Hydroxypropionyl-CoA <=> Propenoyl-CoA + H2O (R03045, EC 4.2.1.17). Catalysed by 3-hydroxyacyl-CoA dehydrogenase / enoyl-CoA hydratase / 3-hydroxybutyryl-CoA epimerase: fadJ (DS731_07705); 3-hydroxyacyl-CoA dehydrogenase / enoyl-CoA hydratase / 3-hydroxybutyryl-CoA epimerase / enoyl-CoA isomerase: fadB (DS731_03315).
3-Oxopropanoate => Acetyl-CoA. 3-Oxopropanoate + CoA + NAD+ <=> Acetyl-CoA + CO2 + NADH + H+ (R00705, EC 1.2.1.18, 1.2.1.27). Catalysed by malonate-semialdehyde dehydrogenase (acetylating) / methylmalonate-semialdehyde dehydrogenase: DS731_10595.
3-Oxopropanoate => Acetyl-CoA. 3-Oxopropanoate + CoA + NADP+ <=> Acetyl-CoA + CO2 + NADPH + H+ (R00706, EC 1.2.1.18). Catalysed by malonate-semialdehyde dehydrogenase (acetylating) / methylmalonate-semialdehyde dehydrogenase: DS731_10595.
Propanoyl-CoA <=> Propionyladenylate. Propionyladenylate + CoA <=> AMP + Propanoyl-CoA (R00926, EC 6.2.1.1, 6.2.1.17). Catalysed by acetyl-CoA synthetase: acs (DS731_18030); propionyl-CoA synthetase: DS731_13355.
Propionyladenylate <=> Propanoate. ATP + Propanoate <=> Diphosphate + Propionyladenylate (R01354, EC 6.2.1.1, 6.2.1.17). Catalysed by acetyl-CoA synthetase: acs; propionyl-CoA synthetase: DS731_13355.
Thiamin diphosphate + 2-Oxobutanoate => 2-(alpha-Hydroxypropyl)thiamine diphosphate. 2-Oxobutanoate + Thiamin diphosphate <=> 2-(alpha-Hydroxypropyl)thiamine diphosphate + CO2 (R10996, EC 1.2.4.4). Catalysed by 2-oxoisovalerate dehydrogenase E1 component subunit alpha: DS731_10880; 2-oxoisovalerate dehydrogenase E1 component subunit beta: DS731_10885.
2-(alpha-Hydroxypropyl)thiamine diphosphate + Enzyme N6-(lipoyl)lysine <=> Enzyme N6-(S-propyldihydrolipoyl)lysine + Thiamin diphosphate (R10997, EC 1.2.4.4). Catalysed by 2-oxoisovalerate dehydrogenase E1 component subunit alpha: DS731_10880; 2-oxoisovalerate dehydrogenase E1 component subunit beta: DS731_10885.
Enzyme N6-(S-propyldihydrolipoyl)lysine => Enzyme N6-(dihydrolipoyl)lysine + Propanoyl-CoA. Propanoyl-CoA + Enzyme N6-(dihydrolipoyl)lysine <=> CoA + Enzyme N6-(S-propyldihydrolipoyl)lysine (R10998, EC 2.3.1.168). Catalysed by 2-oxoisovalerate dehydrogenase E2 component (dihydrolipoyl transacylase): DS731_10890.
Enzyme N6-(dihydrolipoyl)lysine => Enzyme N6-(lipoyl)lysine. Enzyme N6-(dihydrolipoyl)lysine + NAD+ <=> Enzyme N6-(lipoyl)lysine + NADH + H+ (R07618, EC 1.8.1.4). Catalysed by dihydrolipoyl dehydrogenase: lpdA (DS731_15445).
Propanoate <=> Propanoyl phosphate. ATP + Propanoate <=> ADP + Propanoyl phosphate (R01353, EC 2.7.2.1). Catalysed by acetate kinase: DS731_21900.
Propenoyl-CoA => Propanoyl-CoA. Propanoyl-CoA + NADP+ <=> Propenoyl-CoA + NADPH + H+ (R00919, EC 1.3.1.-). Catalysed by acrylyl-CoA reductase (NADPH): DS731_15195.
Acetyl-CoA => Malonyl-CoA. ATP + Acetyl-CoA + HCO3- <=> ADP + Orthophosphate + Malonyl-CoA (R00742, EC 6.4.1.2). Catalysed by acetyl-CoA carboxylase, biotin carboxylase subunit: accC (DS731_20670); acetyl-CoA carboxylase carboxyl transferase subunit alpha: accA (DS731_06185); acetyl-CoA carboxylase carboxyl transferase subunit beta: DS731_13585; acetyl-CoA carboxylase biotin carboxyl carrier protein: DS731_20665.
(S)-Methylmalonate semialdehyde => Propanoyl-CoA. (S)-Methylmalonate semialdehyde + CoA + NAD+ <=> Propanoyl-CoA + CO2 + NADH + H+ (R00935, EC 1.2.1.27). Catalysed by malonate-semialdehyde dehydrogenase (acetylating) / methylmalonate-semialdehyde dehydrogenase: DS731_10595.
Succinate <=> Succinyl-CoA. ATP + Succinate + CoA <=> ADP + Orthophosphate + Succinyl-CoA (R00405, EC 6.2.1.5). Catalysed by succinyl-CoA synthetase alpha subunit: sucD (DS731_10450); succinyl-CoA synthetase beta subunit: sucC (DS731_10445).
Glycerone phosphate => Methylglyoxal. Glycerone phosphate <=> Methylglyoxal + Orthophosphate (R01016, EC 4.2.3.3). Catalysed by methylglyoxal synthase: DS731_18705.

## Modules complete in this genome
Methylcitrate cycle (M00982)
